Pentose and glucuronate interconversions in Ligilactobacillus salivarius
Subsystem of Lactobacillus salivarius strain KLW003 (Tjmoutinho/Lactobacillus), a genome-scale metabolic model of Ligilactobacillus salivarius. It holds 6 reactions and 10 genes.
The model file names no subsystems; reactions are grouped by the subsystem or pathway that their identifiers have in BiGG, VMH, KEGG or MetaCyc, so a group may be only a fragment of its pathway.

1. D-xylose aldose-ketose-isomerase (rxn01044_c), EC 5.3.1.5
   Xylose ⇌ D-Lyxulose  (cytosol)
   Genes: 1624__SBML_DOT^SBML_DOT__peg_._891

2. UTP:alpha-D-glucose-1-phosphate uridylyltransferase (rxn00213_c), EC 2.7.7.9
   UTP + Glucose-1-phosphate ⇌ PPi + UDP-glucose  (cytosol)
   Genes: 1624__SBML_DOT^SBML_DOT__peg_._1934

3. L-ribulose-5-phosphate 3-epimerase (rxn02321_c), EC 5.-.-.-, 5.1.3.1, 5.1.3.22
   L-ribulose-5-phosphate ⇌ L-Xylulose 5-phosphate  (cytosol)
   Genes: 1624__SBML_DOT^SBML_DOT__peg_._2056 or 1624__SBML_DOT^SBML_DOT__peg_._2404 or 1624__SBML_DOT^SBML_DOT__peg_._2405

4. L-Arabitol:NADP+ 1-oxidoreductase (rxn01291_c), EC 1.1.1.21
   NADP + L-Lyxitol ⇌ NADPH + H+ + L-Arabinose  (cytosol)
   Genes: 1624__SBML_DOT^SBML_DOT__peg_._2358 or 1624__SBML_DOT^SBML_DOT__peg_._2448

5. L-Arabinose aldose-ketose-isomerase (rxn01292_c), EC 5.3.1.4
   L-Arabinose ⇌ L-Ribulose  (cytosol)
   Genes: 1624__SBML_DOT^SBML_DOT__peg_._1673

6. L-xylulose 1-phosphate glycolaldehyde-lyase (glycerone-phosphate-forming) (rxn01308_c), EC 4.1.2.19
   L-Xylulose 1-phosphate ⇌ Glycerone-phosphate + Glycolaldehyde  (cytosol)
   Genes: 1624__SBML_DOT^SBML_DOT__peg_._2065 or 1624__SBML_DOT^SBML_DOT__peg_._73